Metabolic pathways - Burkholderia pseudomallei TSV202 (part 3 of 10)
KEGG pathway but01100
Organism: Burkholderia pseudomallei TSV202 (Prokaryotes > Bacteria > Betaproteobacteria > Burkholderia)
The steps and any description are KEGG's general ones. This genome's genes are matched to them by orthology.

## Benzoate degradation, benzoate => catechol / methylbenzoate => methylcatechol (module M00551, complete in this genome)
6. 1,2-Dihydroxy-6-methylcyclohexa-3,5-dienecarboxylate <=> 2,3-Dihydroxytoluene. 1,2-Dihydroxy-6-methylcyclohexa-3,5-dienecarboxylate + NAD+ <=> 2,3-Dihydroxytoluene + NADH + CO2 + H+ (R05314, EC 1.3.1.68). Catalysed by dihydroxycyclohexadiene carboxylate dehydrogenase: X994_5189.
7. New starting compound: m-Methylbenzoate <=> 1,6-Dihydroxy-5-methylcyclohexa-2,4-dienecarboxylate. m-Methylbenzoate + NADH + Oxygen + H+ <=> 1,6-Dihydroxy-5-methylcyclohexa-2,4-dienecarboxylate + NAD+ (R05665, EC 1.14.12.-). Catalysed by benzoate/toluate 1,2-dioxygenase subunit alpha: benA; benzoate/toluate 1,2-dioxygenase subunit beta: benB; benzoate/toluate 1,2-dioxygenase reductase component: benC.
8. 1,6-Dihydroxy-5-methylcyclohexa-2,4-dienecarboxylate <=> 2,3-Dihydroxytoluene. 1,6-Dihydroxy-5-methylcyclohexa-2,4-dienecarboxylate + NAD+ <=> 2,3-Dihydroxytoluene + CO2 + NADH + H+ (R05309, EC 1.3.1.-). Catalysed by dihydroxycyclohexadiene carboxylate dehydrogenase: X994_5189.

## Ubiquinone biosynthesis, O2-independent, prokaryotes, chorismate (+ polyprenyl-PP) => ubiquinol (module M00989, complete in this genome)
1. Chorismate <=> 4-Hydroxybenzoate. Reaction R01302 (X994_1628, X994_4947), as in step 1 of module M00117.
2. 4-Hydroxybenzoate + all-trans-Polyprenyl diphosphate <=> 4-Hydroxy-3-polyprenylbenzoate. Reaction R05000 (ubiA), as in step 2 of module M00117.
3. 4-Hydroxy-3-polyprenylbenzoate <=> 2-Polyprenylphenol. Reaction R04985 (X994_3529, X994_3064), as in step 3 of module M00117.
4. 2-Polyprenylphenol <=> 2-Polyprenyl-6-hydroxyphenol. 2-Polyprenylphenol + Prephenate + Acceptor <=> 2-Polyprenyl-6-hydroxyphenol + Phenylpyruvate + CO2 + Reduced acceptor (R13439, EC 1.97.1.15). Catalysed by 2-(all-trans-polyprenyl)phenol 6-hydroxylase (prephenate) UbiU: X994_75; 2-(all-trans-polyprenyl)phenol 6-hydroxylase (prephenate) UbiV: X994_76.
5. 2-Polyprenyl-6-hydroxyphenol <=> 2-Polyprenyl-6-methoxyphenol. Reaction R08769 (ubiG), as in step 5 of module M00117.
6. 2-Polyprenyl-6-methoxyphenol <=> 2-Methoxy-6-all-trans-polyprenyl-1,4-benzoquinol. 2-Polyprenyl-6-methoxyphenol + Prephenate + Acceptor <=> 2-Methoxy-6-all-trans-polyprenyl-1,4-benzoquinol + Phenylpyruvate + CO2 + Reduced acceptor (R13440, EC 1.97.1.15). Catalysed by 2-(all-trans-polyprenyl)phenol 6-hydroxylase (prephenate) UbiU: X994_75; 2-(all-trans-polyprenyl)phenol 6-hydroxylase (prephenate) UbiV: X994_76.
7. 2-Methoxy-6-all-trans-polyprenyl-1,4-benzoquinol <=> 5-Methoxy-2-methyl-3-(all-trans-polyprenyl)benzene-1,4-diol. Reaction R09737 (X994_2078), as in step 7 of module M00117.
8. 5-Methoxy-2-methyl-3-(all-trans-polyprenyl)benzene-1,4-diol <=> 3-Demethylubiquinol. 5-Methoxy-2-methyl-3-(all-trans-polyprenyl)benzene-1,4-diol + Prephenate + Acceptor <=> 3-Demethylubiquinol + Phenylpyruvate + CO2 + Reduced acceptor (R13441, EC 1.97.1.15). Catalysed by 2-(all-trans-polyprenyl)phenol 6-hydroxylase (prephenate) UbiU: X994_75; 2-(all-trans-polyprenyl)phenol 6-hydroxylase (prephenate) UbiV: X994_76.
9. 3-Demethylubiquinol <=> Ubiquinol. Reaction R12657 (ubiG), as in step 9 of module M00117.

## PreQ1 biosynthesis, GTP => 7-Aminomethyl-7-deazaguanine (module M00988, complete in this genome)
1. GTP <=> Formamidopyrimidine nucleoside triphosphate. Reaction R00428 (folE, X994_5602, X994_5886, folE2), as in step 1 of module M00126.
2. Formamidopyrimidine nucleoside triphosphate <=> 2,5-Diaminopyrimidine nucleoside triphosphate. Reaction R05046 (folE, X994_5602, X994_5886, folE2), as in step 2 of module M00126.
3. 2,5-Diaminopyrimidine nucleoside triphosphate <=> 2,5-Diamino-6-(5'-triphosphoryl-3',4'-trihydroxy-2'-oxopentyl)-amino-4-oxopyrimidine. Reaction R05048 (folE, X994_5602, X994_5886, folE2), as in step 3 of module M00126.
4. 2,5-Diamino-6-(5'-triphosphoryl-3',4'-trihydroxy-2'-oxopentyl)-amino-4-oxopyrimidine <=> 7,8-Dihydroneopterin 3'-triphosphate. Reaction R04639 (folE, X994_5602, X994_5886, folE2), as in step 4 of module M00126.
5. 7,8-Dihydroneopterin 3'-triphosphate <=> 6-Carboxy-5,6,7,8-tetrahydropterin. 7,8-Dihydroneopterin 3'-triphosphate + H2O <=> 6-Carboxy-5,6,7,8-tetrahydropterin + Acetaldehyde + Triphosphate (R09959, EC 4.1.2.50). Catalysed by 6-pyruvoyltetrahydropterin/6-carboxytetrahydropterin synthase: queD (X994_2523).
6. 6-Carboxy-5,6,7,8-tetrahydropterin <=> 7-Carboxy-7-carbaguanine. 6-Carboxy-5,6,7,8-tetrahydropterin <=> 7-Carboxy-7-carbaguanine + Ammonia (R10002, EC 4.3.99.3). Catalysed by 7-carboxy-7-deazaguanine synthase: X994_2524.
7. 7-Carboxy-7-carbaguanine <=> 7-Cyano-7-carbaguanine. 2 ATP + Ammonia + 7-Carboxy-7-carbaguanine <=> 2 AMP + 2 Diphosphate + 7-Cyano-7-carbaguanine (R09978, EC 6.3.4.20). Catalysed by 7-cyano-7-deazaguanine synthase: queC (X994_2525).
8. 7-Cyano-7-carbaguanine <=> 7-Aminomethyl-7-carbaguanine. 7-Aminomethyl-7-carbaguanine + 2 NADP+ <=> 7-Cyano-7-carbaguanine + 2 NADPH + 2 H+ (R07605, EC 1.7.1.13). Catalysed by 7-cyano-7-deazaguanine reductase: queF (X994_2083).

## Shikimate pathway, phosphoenolpyruvate + erythrose-4P => chorismate (module M00022, complete in this genome)
1. Phosphoenolpyruvate + D-Erythrose 4-phosphate <=> 2-Dehydro-3-deoxy-D-arabino-heptonate 7-phosphate. Phosphoenolpyruvate + D-Erythrose 4-phosphate + H2O <=> 2-Dehydro-3-deoxy-D-arabino-heptonate 7-phosphate + Orthophosphate (R01826, EC 2.5.1.54). Catalysed by 3-deoxy-7-phosphoheptulonate synthase: X994_3317, X994_5832.
2. 2-Dehydro-3-deoxy-D-arabino-heptonate 7-phosphate <=> 3-Dehydroquinate. 2-Dehydro-3-deoxy-D-arabino-heptonate 7-phosphate <=> 3-Dehydroquinate + Orthophosphate (R03083, EC 4.2.3.4). Catalysed by 3-dehydroquinate synthase: aroB (X994_2966).
3. 3-Dehydroquinate <=> 3-Dehydroshikimate. 3-Dehydroquinate <=> 3-Dehydroshikimate + H2O (R03084, EC 4.2.1.10). Catalysed by 3-dehydroquinate dehydratase II: aroQ (X994_3170), aroQ (X994_4276).
4. 3-Dehydroshikimate <=> Shikimate. Shikimate + NADP+ <=> 3-Dehydroshikimate + NADPH + H+ (R02413, EC 1.1.1.25). Catalysed by shikimate dehydrogenase: aroE (X994_3176).
5. Shikimate <=> Shikimate 3-phosphate. ATP + Shikimate <=> ADP + Shikimate 3-phosphate (R02412, EC 2.7.1.71). Catalysed by shikimate kinase: X994_2965.
6. Shikimate 3-phosphate <=> 5-O-(1-Carboxyvinyl)-3-phosphoshikimate. Phosphoenolpyruvate + Shikimate 3-phosphate <=> Orthophosphate + 5-O-(1-Carboxyvinyl)-3-phosphoshikimate (R03460, EC 2.5.1.19). Catalysed by 3-phosphoshikimate 1-carboxyvinyltransferase: X994_1967, X994_2031, aroA (X994_2032), aroA (X994_3632).
7. 5-O-(1-Carboxyvinyl)-3-phosphoshikimate <=> Chorismate. 5-O-(1-Carboxyvinyl)-3-phosphoshikimate <=> Chorismate + Orthophosphate (R01714, EC 4.2.3.5). Catalysed by chorismate synthase: aroC (X994_1140).

## Betaine degradation, bacteria, betaine => pyruvate (module M00975, complete in this genome)
1. Betaine <=> N,N-Dimethylglycine. Betaine + NADH + H+ + Oxygen <=> N,N-Dimethylglycine + NAD+ + Formaldehyde + H2O (R13016, EC 1.14.13.251). Catalysed by glycine betaine monooxygenase A: X994_4065; glycine betaine monooxygenase B: X994_4064.
2. N,N-Dimethylglycine <=> Sarcosine. N,N-Dimethylglycine + 2 Oxidized ferredoxin + H2O <=> Sarcosine + Formaldehyde + 2 Reduced ferredoxin + 2 H+ (R13028, EC 1.5.7.3). Catalysed by N,N-dimethylglycine/sarcosine dehydrogenase: X994_4069; N,N-dimethylglycine/sarcosine dehydrogenase ferredoxin subunit: X994_4068; N,N-dimethylglycine/sarcosine catabolism electron transfer flavoprotein subunit alpha: X994_4067; N,N-dimethylglycine/sarcosine catabolism electron transfer flavoprotein subunit beta: X994_4066.
3. Sarcosine <=> Glycine. Sarcosine + H2O + Oxygen <=> Glycine + Formaldehyde + Hydrogen peroxide (R00610, EC 1.5.3.1). Catalysed by sarcosine oxidase, subunit alpha: X994_5753; sarcosine oxidase, subunit beta: X994_5751; sarcosine oxidase, subunit delta: soxD (X994_5752); sarcosine oxidase, subunit gamma: X994_5754. Alternatively: Sarcosine + Tetrahydrofolate + Oxygen <=> Glycine + 5,10-Methylenetetrahydrofolate + Hydrogen peroxide (R12967, EC 1.5.3.24). Catalysed by sarcosine oxidase, subunit alpha: X994_5753; sarcosine oxidase, subunit beta: X994_5751; sarcosine oxidase, subunit delta: soxD; sarcosine oxidase, subunit gamma: X994_5754. Alternatively: Sarcosine + 2 Oxidized ferredoxin + H2O <=> Glycine + Formaldehyde + 2 Reduced ferredoxin + 2 H+ (R13029, EC 1.5.7.3). Catalysed by N,N-dimethylglycine/sarcosine dehydrogenase: X994_4069; N,N-dimethylglycine/sarcosine dehydrogenase ferredoxin subunit: X994_4068; N,N-dimethylglycine/sarcosine catabolism electron transfer flavoprotein subunit alpha: X994_4067; N,N-dimethylglycine/sarcosine catabolism electron transfer flavoprotein subunit beta: X994_4066.
4. Glycine <=> L-Serine. 5,10-Methylenetetrahydrofolate + Glycine + H2O <=> Tetrahydrofolate + L-Serine (R00945, EC 2.1.2.1). Catalysed by glycine hydroxymethyltransferase: X994_3400, glyA2 (X994_4072).
5. L-Serine <=> Pyruvate. L-Serine <=> Pyruvate + Ammonia (R00220, EC 4.3.1.17, 4.3.1.19). Catalysed by L-serine dehydratase: X994_2737, X994_5750; threonine dehydratase: ilvA (X994_2082), psdht (X994_500), ilvA (X994_5850).

## UDP-MurNAc biosynthesis, Fru-6P => UDP-MurNAc (module M00995, complete in this genome)
1. D-Fructose 6-phosphate <=> D-Glucosamine 6-phosphate. L-Glutamine + D-Fructose 6-phosphate <=> L-Glutamate + D-Glucosamine 6-phosphate (R00768, EC 2.6.1.16). Catalysed by glutamine---fructose-6-phosphate transaminase (isomerizing): glmS (X994_1355), X994_2199, glmS (X994_2384), glmS (X994_5077).
2. D-Glucosamine 6-phosphate <=> alpha-D-Glucosamine 1-phosphate. alpha-D-Glucosamine 1-phosphate <=> D-Glucosamine 6-phosphate (R02060, EC 5.4.2.10). Catalysed by phosphoglucosamine mutase: glmM (X994_1306).
3. alpha-D-Glucosamine 1-phosphate <=> N-Acetyl-alpha-D-glucosamine 1-phosphate. Acetyl-CoA + alpha-D-Glucosamine 1-phosphate <=> CoA + N-Acetyl-alpha-D-glucosamine 1-phosphate (R05332, EC 2.3.1.157). Catalysed by bifunctional UDP-N-acetylglucosamine pyrophosphorylase / glucosamine-1-phosphate N-acetyltransferase: glmU (X994_2383).
4. N-Acetyl-alpha-D-glucosamine 1-phosphate <=> UDP-N-acetyl-alpha-D-glucosamine. UTP + N-Acetyl-alpha-D-glucosamine 1-phosphate <=> Diphosphate + UDP-N-acetyl-alpha-D-glucosamine (R00416, EC 2.7.7.23). Catalysed by bifunctional UDP-N-acetylglucosamine pyrophosphorylase / glucosamine-1-phosphate N-acetyltransferase: glmU.
5. UDP-N-acetyl-alpha-D-glucosamine <=> UDP-N-acetyl-3-(1-carboxyvinyl)-D-glucosamine. Phosphoenolpyruvate + UDP-N-acetyl-alpha-D-glucosamine <=> UDP-N-acetyl-3-(1-carboxyvinyl)-D-glucosamine + Orthophosphate (R00660, EC 2.5.1.7). Catalysed by UDP-N-acetylglucosamine 1-carboxyvinyltransferase: murA (X994_2993), X994_6135.
6. UDP-N-acetyl-3-(1-carboxyvinyl)-D-glucosamine <=> UDP-N-acetylmuramate. UDP-N-acetylmuramate + NAD+ <=> UDP-N-acetyl-3-(1-carboxyvinyl)-D-glucosamine + NADH + H+ (R03191, EC 1.3.1.98). Catalysed by UDP-N-acetylmuramate dehydrogenase: murB (X994_1868). Alternatively: UDP-N-acetylmuramate + NADP+ <=> UDP-N-acetyl-3-(1-carboxyvinyl)-D-glucosamine + NADPH + H+ (R03192, EC 1.3.1.98). Catalysed by UDP-N-acetylmuramate dehydrogenase: murB.

## Tryptophan biosynthesis, chorismate => tryptophan (module M00023, complete in this genome)
1. Chorismate <=> Anthranilate. Chorismate + Ammonia <=> Anthranilate + Pyruvate + H2O (R00985, EC 4.1.3.27). Catalysed by anthranilate synthase component I: trpE (X994_3093); anthranilate synthase component II: X994_3092. Alternatively: Chorismate + L-Glutamine <=> Anthranilate + Pyruvate + L-Glutamate (R00986, EC 4.1.3.27). Catalysed by anthranilate synthase component I: trpE; anthranilate synthase component II: X994_3092.
2. Anthranilate <=> N-(5-Phospho-D-ribosyl)anthranilate. N-(5-Phospho-D-ribosyl)anthranilate + Diphosphate <=> Anthranilate + 5-Phospho-alpha-D-ribose 1-diphosphate (R01073, EC 2.4.2.18). Catalysed by anthranilate phosphoribosyltransferase: trpD (X994_3091).
3. N-(5-Phospho-D-ribosyl)anthranilate <=> 1-(2-Carboxyphenylamino)-1-deoxy-D-ribulose 5-phosphate (R03509, EC 5.3.1.24). Catalysed by phosphoribosylanthranilate isomerase: X994_5408.
4. 1-(2-Carboxyphenylamino)-1-deoxy-D-ribulose 5-phosphate <=> Indoleglycerol phosphate. 1-(2-Carboxyphenylamino)-1-deoxy-D-ribulose 5-phosphate <=> Indoleglycerol phosphate + CO2 + H2O (R03508, EC 4.1.1.48). Catalysed by indole-3-glycerol phosphate synthase: X994_3090.
5. Indoleglycerol phosphate <=> L-Tryptophan. L-Serine + Indoleglycerol phosphate <=> L-Tryptophan + D-Glyceraldehyde 3-phosphate + H2O (R02722, EC 4.2.1.20). Catalysed by tryptophan synthase alpha chain: trpA (X994_5411); tryptophan synthase beta chain: trpB (X994_5409).

## Ornithine biosynthesis, glutamate => ornithine (module M00028, complete in this genome)
1. L-Glutamate <=> N-Acetyl-L-glutamate. Acetyl-CoA + L-Glutamate <=> CoA + N-Acetyl-L-glutamate (R00259, EC 2.3.1.1). Catalysed by glutamate N-acetyltransferase / amino-acid N-acetyltransferase: argJ (X994_3134); amino-acid N-acetyltransferase: argA (X994_111).
2. N-Acetyl-L-glutamate <=> N-Acetyl-L-glutamate 5-phosphate. ATP + N-Acetyl-L-glutamate <=> ADP + N-Acetyl-L-glutamate 5-phosphate (R02649, EC 2.7.2.8). Catalysed by acetylglutamate kinase: argB (X994_2502).
3. N-Acetyl-L-glutamate 5-phosphate <=> N-Acetyl-L-glutamate 5-semialdehyde. N-Acetyl-L-glutamate 5-semialdehyde + Orthophosphate + NADP+ <=> N-Acetyl-L-glutamate 5-phosphate + NADPH + H+ (R03443, EC 1.2.1.38). Catalysed by N-acetyl-gamma-glutamyl-phosphate reductase: argC (X994_2876).
4. N-Acetyl-L-glutamate 5-semialdehyde <=> N-Acetylornithine. N-Acetylornithine + 2-Oxoglutarate <=> N-Acetyl-L-glutamate 5-semialdehyde + L-Glutamate (R02283, EC 2.6.1.11). Catalysed by acetylornithine/N-succinyldiaminopimelate aminotransferase: argD.
5. N-Acetylornithine <=> L-Ornithine. N-Acetylornithine + H2O <=> Acetate + L-Ornithine (R00669, EC 3.5.1.16). Catalysed by acetylornithine deacetylase: argE (X994_501). Alternatively: N-Acetylornithine + L-Glutamate <=> L-Ornithine + N-Acetyl-L-glutamate (R02282, EC 2.3.1.35). Catalysed by glutamate N-acetyltransferase / amino-acid N-acetyltransferase: argJ.

## Glyoxylate cycle (module M00012, complete in this genome)
1. Acetyl-CoA + Oxaloacetate <=> Citrate. Reaction R00351 (X994_1846, gltA, X994_4471), as in step 1 of module M00009.
2. Citrate <=> cis-Aconitate. Reaction R01325 (acnA), as in step 2 of module M00009.
3. cis-Aconitate <=> Isocitrate. Reaction R01900 (acnA), as in step 2 of module M00009.
4. Isocitrate <=> Glyoxylate. Isocitrate <=> Succinate + Glyoxylate (R00479, EC 4.1.3.1). Catalysed by isocitrate/methylisocitrate lyase: aceA.
5. Acetyl-CoA + Glyoxylate <=> (S)-Malate. (S)-Malate + CoA <=> Acetyl-CoA + H2O + Glyoxylate (R00472, EC 2.3.3.9). Catalysed by malate synthase: aceB (X994_397).
6. (S)-Malate <=> Oxaloacetate. Reaction R00342 (mdh), as in step 10 of module M00009.

## Threonine biosynthesis, aspartate => homoserine => threonine (module M00018, complete in this genome)
1. L-Aspartate <=> 4-Phospho-L-aspartate. Reaction R00480 (X994_255), as in step 1 of module M00016.
2. 4-Phospho-L-aspartate <=> L-Aspartate 4-semialdehyde. Reaction R02291 (asd), as in step 2 of module M00016.
3. L-Aspartate 4-semialdehyde <=> L-Homoserine. L-Homoserine + NAD+ <=> L-Aspartate 4-semialdehyde + NADH + H+ (R01773, EC 1.1.1.3). Catalysed by homoserine dehydrogenase: X994_611. Alternatively: L-Homoserine + NADP+ <=> L-Aspartate 4-semialdehyde + NADPH + H+ (R01775, EC 1.1.1.3). Catalysed by homoserine dehydrogenase: X994_611.
4. L-Homoserine <=> O-Phospho-L-homoserine. ATP + L-Homoserine <=> ADP + O-Phospho-L-homoserine (R01771, EC 2.7.1.39). Catalysed by homoserine kinase type II: thrB (X994_5322).
5. O-Phospho-L-homoserine <=> L-Threonine. O-Phospho-L-homoserine + H2O <=> L-Threonine + Orthophosphate (R01466, EC 4.2.3.1). Catalysed by threonine synthase: thrC (X994_612).

## Pyrimidine deoxyribonucleotide biosynthesis, UDP => dTTP (module M00938, complete in this genome)
1. UDP <=> dUDP. Reaction R02018 (X994_3159, X994_4140, X994_4768, X994_3160), as in step 7 of module M00053.
2. dUDP <=> dUTP. Reaction R02331 (X994_643), as in step 8 of module M00053.
3. dUTP <=> dUMP. dUTP + H2O <=> dUMP + Diphosphate (R02100, EC 3.6.1.23). Catalysed by dUTP diphosphatase: dut (X994_1829).
4. dUMP <=> dTMP. dUMP + 5,10-Methylenetetrahydrofolate <=> Dihydrofolate + dTMP (R02101, EC 2.1.1.45). Catalysed by thymidylate synthase: thyA (X994_3677), X994_6051.
5. dTMP <=> dTDP. ATP + dTMP <=> ADP + dTDP (R02094, EC 2.7.4.9). Catalysed by dTMP kinase: tmk (X994_568).
6. dTDP <=> dTTP. ATP + dTDP <=> ADP + dTTP (R02093, EC 2.7.4.6). Catalysed by nucleoside-diphosphate kinase: X994_643.

## Adenine ribonucleotide degradation, AMP => Urate (module M00958, complete in this genome)
1. AMP <=> IMP. Reaction R00181. No gene is listed for this step.
2. IMP <=> Inosine. IMP + H2O <=> Inosine + Orthophosphate (R01126, EC 3.1.3.5). Catalysed by 5'/3'-nucleotidase: surE (X994_635).
3. From the substrate of step 1: AMP <=> Adenosine. AMP + H2O <=> Adenosine + Orthophosphate (R00183, EC 3.1.3.5). Catalysed by 5'/3'-nucleotidase: surE.
4. Adenosine <=> Inosine. Adenosine + H2O <=> Inosine + Ammonia (R01560, EC 3.5.4.4). Catalysed by purine-nucleoside/S-methyl-5'-thioadenosine phosphorylase / adenosine deaminase: X994_666.
5. Inosine <=> Hypoxanthine. Inosine + Orthophosphate <=> Hypoxanthine + alpha-D-Ribose 1-phosphate (R01863, EC 2.4.2.1). Catalysed by purine-nucleoside/S-methyl-5'-thioadenosine phosphorylase / adenosine deaminase: X994_666.
6. Hypoxanthine <=> Xanthine. Hypoxanthine + NAD+ + H2O <=> Xanthine + NADH + H+ (R01768, EC 1.17.1.4). Catalysed by xanthine dehydrogenase small subunit: xdhA (X994_3431); xanthine dehydrogenase large subunit: xdhB (X994_3432).
7. Xanthine <=> Urate. Xanthine + NAD+ + H2O <=> Urate + NADH + H+ (R02103, EC 1.17.1.4). Catalysed by xanthine dehydrogenase small subunit: xdhA; xanthine dehydrogenase large subunit: xdhB.

## Guanine ribonucleotide biosynthesis, IMP => GDP,GTP (module M00050, complete in this genome)
1. IMP <=> Xanthosine 5'-phosphate. IMP + NAD+ + H2O <=> Xanthosine 5'-phosphate + NADH + H+ (R01130, EC 1.1.1.205). Catalysed by IMP dehydrogenase: guaB (X994_459).
2. Xanthosine 5'-phosphate <=> GMP. ATP + Xanthosine 5'-phosphate + Ammonia <=> AMP + Diphosphate + GMP (R01230, EC 6.3.5.2). Catalysed by GMP synthase (glutamine-hydrolysing): X994_2668, guaA (X994_461). Alternatively: ATP + Xanthosine 5'-phosphate + L-Glutamine + H2O <=> AMP + Diphosphate + GMP + L-Glutamate (R01231, EC 6.3.5.2). Catalysed by GMP synthase (glutamine-hydrolysing): X994_2668, guaA.
3. GMP <=> GDP. ATP + GMP <=> ADP + GDP (R00332, EC 2.7.4.8). Catalysed by guanylate kinase: gmk (X994_3582).
4. GDP <=> GTP. ATP + GDP <=> ADP + GTP (R00330, EC 2.7.4.6). Catalysed by nucleoside-diphosphate kinase: X994_643.

## Pyrimidine ribonucleotide biosynthesis, UMP => UDP/UTP,CDP/CTP (module M00052, complete in this genome)
1. UMP <=> UDP. ATP + UMP <=> ADP + UDP (R00158, EC 2.7.4.22). Catalysed by uridylate kinase: pyrH (X994_431).
2. UDP <=> UTP. ATP + UDP <=> ADP + UTP (R00156, EC 2.7.4.6). Catalysed by nucleoside-diphosphate kinase: X994_643.
3. UTP <=> CTP. ATP + UTP + Ammonia <=> ADP + Orthophosphate + CTP (R00571, EC 6.3.4.2). Catalysed by CTP synthase: pyrG (X994_165). Alternatively: ATP + UTP + L-Glutamine + H2O <=> ADP + Orthophosphate + CTP + L-Glutamate (R00573, EC 6.3.4.2). Catalysed by CTP synthase: pyrG.
4. CTP <=> CDP. ATP + CDP <=> ADP + CTP (R00570, EC 2.7.4.6). Catalysed by nucleoside-diphosphate kinase: X994_643.

## ADP-LDmanHep biosynthesis, sedoheptulose-7P => ADP-LDmanHep (module M00064, complete in this genome)
1. Sedoheptulose 7-phosphate <=> D-glycero-beta-D-manno-Heptose 7-phosphate (R05645, EC 5.3.1.28). Catalysed by D-sedoheptulose 7-phosphate isomerase: X994_2860, gmhA (X994_3361).
2. D-glycero-beta-D-manno-Heptose 7-phosphate <=> D-glycero-beta-D-manno-Heptose 1,7-bisphosphate. ATP + D-glycero-beta-D-manno-Heptose 7-phosphate <=> ADP + D-glycero-beta-D-manno-Heptose 1,7-bisphosphate (R05646, EC 2.7.1.167). Catalysed by D-glycero-beta-D-manno-heptose-7-phosphate kinase: rfaE1 (X994_3639).
3. D-glycero-beta-D-manno-Heptose 1,7-bisphosphate <=> D-glycero-beta-D-manno-Heptose 1-phosphate. D-glycero-beta-D-manno-Heptose 1,7-bisphosphate + H2O <=> D-glycero-beta-D-manno-Heptose 1-phosphate + Orthophosphate (R05647, EC 3.1.3.82). Catalysed by D-glycero-D-manno-heptose 1,7-bisphosphate phosphatase: X994_2049, gmhB (X994_3363), X994_4795.
4. D-glycero-beta-D-manno-Heptose 1-phosphate <=> ADP-D-glycero-beta-D-manno-heptose. ATP + D-glycero-beta-D-manno-Heptose 1-phosphate <=> Diphosphate + ADP-D-glycero-beta-D-manno-heptose (R05644, EC 2.7.7.70). Catalysed by D-glycero-beta-D-manno-heptose 1-phosphate adenylyltransferase: rfaE2 (X994_2302).
5. ADP-D-glycero-beta-D-manno-heptose <=> ADP-L-glycero-beta-D-manno-heptose (R05176, EC 5.1.3.20). Catalysed by ADP-L-glycero-D-manno-heptose 6-epimerase: rfaD (X994_3640).

## Tyrosine degradation, tyrosine => homogentisate (module M00044, complete in this genome)
1. L-Tyrosine <=> 3-(4-Hydroxyphenyl)pyruvate. L-Tyrosine + 2-Oxoglutarate <=> 3-(4-Hydroxyphenyl)pyruvate + L-Glutamate (R00734, EC 2.6.1.57, 2.6.1.9). Catalysed by histidinol-phosphate aminotransferase: hisC, X994_3852, X994_886; aromatic-amino-acid transaminase: X994_3758, X994_4253, X994_4854.
2. 3-(4-Hydroxyphenyl)pyruvate <=> Homogentisate. 3-(4-Hydroxyphenyl)pyruvate + Oxygen <=> Homogentisate + CO2 (R02521, EC 1.13.11.27). Catalysed by 4-hydroxyphenylpyruvate dioxygenase: hppD (X994_2883).
3. Homogentisate <=> 4-Maleylacetoacetate. Homogentisate + Oxygen <=> 4-Maleylacetoacetate (R02519, EC 1.13.11.5). Catalysed by homogentisate 1,2-dioxygenase: hmgA (X994_3419).
4. 4-Maleylacetoacetate <=> 4-Fumarylacetoacetate (R03181, EC 5.2.1.2). Catalysed by maleylacetoacetate isomerase: maiA (X994_2181).
5. 4-Fumarylacetoacetate <=> Acetoacetate + Fumarate. Acetoacetate + Fumarate <=> 4-Fumarylacetoacetate + H2O (R01364, EC 3.7.1.2). Catalysed by fumarylacetoacetase: fahA (X994_3420); fumarylacetoacetate (FAA) hydrolase: X994_2308.

## Histidine degradation, histidine => N-formiminoglutamate => glutamate (module M00045, complete in this genome)
1. L-Histidine <=> Urocanate. L-Histidine <=> Urocanate + Ammonia (R01168, EC 4.3.1.3). Catalysed by histidine ammonia-lyase: X994_809, hutH (X994_92).
2. Urocanate <=> 4-Imidazolone-5-propanoate. 4-Imidazolone-5-propanoate <=> Urocanate + H2O (R02914, EC 4.2.1.49). Catalysed by urocanate hydratase: hutU (X994_811), hutU (X994_94).
3. 4-Imidazolone-5-propanoate <=> N-Formimino-L-glutamate. 4-Imidazolone-5-propanoate + H2O <=> N-Formimino-L-glutamate (R02288, EC 3.5.2.7). Catalysed by imidazolonepropionase: hutI (X994_96).
4. N-Formimino-L-glutamate <=> N-Formyl-L-glutamate. N-Formimino-L-glutamate + H2O <=> N-Formyl-L-glutamate + Ammonia (R02286, EC 3.5.3.13). Catalysed by formimidoylglutamate deiminase: hutF (X994_97).
5. N-Formyl-L-glutamate <=> L-Glutamate. N-Formyl-L-glutamate + H2O <=> Formate + L-Glutamate (R00525, EC 3.5.1.68). Catalysed by N-formylglutamate deformylase: hutG (X994_98).

## Pantothenate biosynthesis, valine/L-aspartate => pantothenate (module M00119, complete in this genome)
1. L-Valine <=> 3-Methyl-2-oxobutanoic acid. Reaction R01214 (ilvE), as in step 5 of module M00019.
2. 3-Methyl-2-oxobutanoic acid <=> 2-Dehydropantoate. 5,10-Methylenetetrahydrofolate + 3-Methyl-2-oxobutanoic acid + H2O <=> Tetrahydrofolate + 2-Dehydropantoate (R01226, EC 2.1.2.11). Catalysed by 3-methyl-2-oxobutanoate hydroxymethyltransferase: panB (X994_3332).
3. 2-Dehydropantoate <=> (R)-Pantoate. (R)-Pantoate + NADP+ <=> 2-Dehydropantoate + NADPH + H+ (R02472, EC 1.1.1.169). Catalysed by 2-dehydropantoate 2-reductase: X994_1850, X994_1892, X994_528.
4. New starting compound: L-Aspartate <=> beta-Alanine. L-Aspartate <=> beta-Alanine + CO2 (R00489, EC 4.1.1.11). Catalysed by aspartate 1-decarboxylase: panD (X994_1744).
5. (R)-Pantoate + beta-Alanine <=> Pantothenate. ATP + (R)-Pantoate + beta-Alanine <=> AMP + Diphosphate + Pantothenate (R02473, EC 6.3.2.1). Catalysed by pantoate--beta-alanine ligase: panC (X994_1743).

## Coenzyme A biosynthesis, pantothenate => CoA (module M00120, complete in this genome)
1. Pantothenate <=> D-4'-Phosphopantothenate. ATP + Pantothenate <=> ADP + D-4'-Phosphopantothenate (R03018, EC 2.7.1.33). Catalysed by type III pantothenate kinase: coaX (X994_2300).
2. D-4'-Phosphopantothenate <=> (R)-4'-Phosphopantothenoyl-L-cysteine. CTP + D-4'-Phosphopantothenate + L-Cysteine <=> CMP + Diphosphate + (R)-4'-Phosphopantothenoyl-L-cysteine (R04231, EC 6.3.2.5). Catalysed by phosphopantothenoylcysteine decarboxylase / phosphopantothenate---cysteine ligase: coaBC (X994_1828).
3. (R)-4'-Phosphopantothenoyl-L-cysteine <=> Pantetheine 4'-phosphate. (R)-4'-Phosphopantothenoyl-L-cysteine <=> Pantetheine 4'-phosphate + CO2 (R03269, EC 4.1.1.36). Catalysed by phosphopantothenoylcysteine decarboxylase / phosphopantothenate---cysteine ligase: coaBC.
4. Pantetheine 4'-phosphate <=> Dephospho-CoA. ATP + Pantetheine 4'-phosphate <=> Diphosphate + Dephospho-CoA (R03035, EC 2.7.7.3). Catalysed by pantetheine-phosphate adenylyltransferase: coaD (X994_2178).
5. Dephospho-CoA <=> CoA. ATP + Dephospho-CoA <=> ADP + CoA (R00130, EC 2.7.1.24). Catalysed by dephospho-CoA kinase: coaE (X994_3139).

## Biotin biosynthesis, pimeloyl-ACP/CoA => biotin (module M00123, complete in this genome)
1. Pimeloyl-[acyl-carrier protein] <=> 8-Amino-7-oxononanoate. Pimeloyl-[acyl-carrier protein] + L-Alanine <=> 8-Amino-7-oxononanoate + Acyl-carrier protein + CO2 (R10124, EC 2.3.1.47). Catalysed by 8-amino-7-oxononanoate synthase: bioF (X994_2331), X994_3370.
2. New starting compound: Pimeloyl-CoA <=> 8-Amino-7-oxononanoate. Pimeloyl-CoA + L-Alanine <=> 8-Amino-7-oxononanoate + CoA + CO2 (R03210, EC 2.3.1.47). Catalysed by 8-amino-7-oxononanoate synthase: bioF, X994_3370.
3. 8-Amino-7-oxononanoate <=> 7,8-Diaminononanoate. S-Adenosyl-L-methionine + 8-Amino-7-oxononanoate <=> S-Adenosyl-4-methylthio-2-oxobutanoate + 7,8-Diaminononanoate (R03231, EC 2.6.1.62). Catalysed by adenosylmethionine---8-amino-7-oxononanoate aminotransferase: bioA (X994_2330).
4. 7,8-Diaminononanoate <=> Dethiobiotin. ATP + 7,8-Diaminononanoate + CO2 <=> ADP + Orthophosphate + Dethiobiotin (R03182, EC 6.3.3.3). Catalysed by dethiobiotin synthetase: bioD (X994_2332).
5. Dethiobiotin <=> Biotin. Dethiobiotin + Sulfur donor + 2 S-Adenosyl-L-methionine + 2 e- + 2 H+ <=> Biotin + 2 L-Methionine + 2 5'-Deoxyadenosine (R01078, EC 2.8.1.6). Catalysed by biotin synthase: bioB (X994_2333).

## Homoprotocatechuate degradation, homoprotocatechuate => 2-oxohept-3-enedioate (module M00533, complete in this genome)
1. 3,4-Dihydroxyphenylacetate <=> 2-Hydroxy-5-carboxymethylmuconate semialdehyde. 3,4-Dihydroxyphenylacetate + Oxygen <=> 2-Hydroxy-5-carboxymethylmuconate semialdehyde (R03303, EC 1.13.11.15). Catalysed by 3,4-dihydroxyphenylacetate 2,3-dioxygenase: hpaD (X994_3921).
2. 2-Hydroxy-5-carboxymethylmuconate semialdehyde <=> 5-Carboxymethyl-2-hydroxymuconate. 2-Hydroxy-5-carboxymethylmuconate semialdehyde + NAD+ + H2O <=> 5-Carboxymethyl-2-hydroxymuconate + NADH + H+ (R04418, EC 1.2.1.60). Catalysed by 5-carboxymethyl-2-hydroxymuconic-semialdehyde dehydrogenase: hpaE (X994_3922).
3. 5-Carboxymethyl-2-hydroxymuconate <=> 5-Carboxy-2-oxohept-3-enedioate (R04379, EC 5.3.3.10). Catalysed by 5-carboxymethyl-2-hydroxymuconate isomerase: X994_3920.
4. 5-Carboxy-2-oxohept-3-enedioate <=> 2-Hydroxyhepta-2,4-dienedioate. 5-Carboxy-2-oxohept-3-enedioate <=> 2-Hydroxyhepta-2,4-dienedioate + CO2 (R04380, EC 4.1.1.68). Catalysed by 5-oxopent-3-ene-1,2,5-tricarboxylate decarboxylase / 2-hydroxyhepta-2,4-diene-1,7-dioate isomerase: hpaG (X994_3923), hpaG (X994_3924).
5. 2-Hydroxyhepta-2,4-dienedioate <=> 2-Oxohept-3-enedioate. 2-Oxohept-3-enedioate <=> 2-Hydroxyhepta-2,4-dienedioate (R04134, EC 5.3.3.-). Catalysed by 5-oxopent-3-ene-1,2,5-tricarboxylate decarboxylase / 2-hydroxyhepta-2,4-diene-1,7-dioate isomerase: hpaG.

## Galactonate degradation, De Ley-Doudoroff pathway, galactonate => glycerate-3P (module M00552, complete in this genome)
1. D-Galactonate <=> 2-Dehydro-3-deoxy-D-galactonate. D-Galactonate <=> 2-Dehydro-3-deoxy-D-galactonate + H2O (R03033, EC 4.2.1.6). Catalysed by galactonate dehydratase: X994_2016, X994_4998.
2. 2-Dehydro-3-deoxy-D-galactonate <=> 2-Dehydro-3-deoxy-6-phospho-D-galactonate. ATP + 2-Dehydro-3-deoxy-D-galactonate <=> ADP + 2-Dehydro-3-deoxy-6-phospho-D-galactonate (R03387, EC 2.7.1.58). Catalysed by 2-dehydro-3-deoxygalactonokinase: X994_3181, X994_6503.
3. 2-Dehydro-3-deoxy-6-phospho-D-galactonate <=> D-Glyceraldehyde 3-phosphate. 2-Dehydro-3-deoxy-6-phospho-D-galactonate <=> Pyruvate + D-Glyceraldehyde 3-phosphate (R01064, EC 4.1.2.21). Catalysed by 2-dehydro-3-deoxyphosphogalactonate aldolase: X994_3182, X994_6504.
4. D-Glyceraldehyde 3-phosphate <=> 3-Phospho-D-glyceroyl phosphate. Reaction R01061 (gap), as in step 6 of module M00001.
5. 3-Phospho-D-glyceroyl phosphate <=> 3-Phospho-D-glycerate. Reaction R01512 (X994_1940), as in step 7 of module M00001.

## Arginine succinyltransferase pathway, arginine => glutamate (module M00879, complete in this genome)
1. L-Arginine <=> N2-Succinyl-L-arginine. Succinyl-CoA + L-Arginine <=> CoA + N2-Succinyl-L-arginine (R00832, EC 2.3.1.109). Catalysed by arginine N-succinyltransferase: aruF (X994_48), astA (X994_49).
2. N2-Succinyl-L-arginine <=> N2-Succinyl-L-ornithine. N2-Succinyl-L-arginine + 2 H2O <=> N2-Succinyl-L-ornithine + CO2 + 2 Ammonia (R04189, EC 3.5.3.23). Catalysed by succinylarginine dihydrolase: astB (X994_51).
3. N2-Succinyl-L-ornithine <=> N-Succinyl-L-glutamate 5-semialdehyde. N2-Succinyl-L-ornithine + 2-Oxoglutarate <=> N-Succinyl-L-glutamate 5-semialdehyde + L-Glutamate (R04217, EC 2.6.1.81). Catalysed by succinylornithine aminotransferase: astC (X994_47).
4. N-Succinyl-L-glutamate 5-semialdehyde <=> N-Succinyl-L-glutamate. N-Succinyl-L-glutamate 5-semialdehyde + NAD+ + H2O <=> N-Succinyl-L-glutamate + NADH + H+ (R05049, EC 1.2.1.71). Catalysed by succinylglutamic semialdehyde dehydrogenase: astD (X994_50).
5. N-Succinyl-L-glutamate <=> L-Glutamate. N-Succinyl-L-glutamate + H2O <=> L-Glutamate + Succinate (R00411, EC 3.5.1.96). Catalysed by succinylglutamate desuccinylase: astE (X994_52).

## Molybdenum cofactor biosynthesis, GTP => molybdenum cofactor (module M00880, complete in this genome)
1. GTP <=> (8S)-3',8-Cyclo-7,8-dihydroguanosine 5'-triphosphate. GTP + S-Adenosyl-L-methionine + Reduced acceptor <=> (8S)-3',8-Cyclo-7,8-dihydroguanosine 5'-triphosphate + 5'-Deoxyadenosine + L-Methionine + Acceptor (R09394, EC 4.1.99.22). Catalysed by GTP 3',8-cyclase: moaA (X994_3701).
2. (8S)-3',8-Cyclo-7,8-dihydroguanosine 5'-triphosphate <=> Precursor Z. (8S)-3',8-Cyclo-7,8-dihydroguanosine 5'-triphosphate + H2O <=> Precursor Z + Diphosphate (R11372, EC 4.6.1.17). Catalysed by cyclic pyranopterin monophosphate synthase: moaC (X994_1950).
3. Precursor Z <=> Molybdopterin. Precursor Z + 2 Thiocarboxy-[sulfur-carrier protein] <=> Molybdopterin + 2 Sulfur-carrier protein (R09395, EC 2.8.1.12). Catalysed by molybdopterin synthase catalytic subunit: X994_615.
4. Molybdopterin <=> Adenylated molybdopterin. ATP + Molybdopterin <=> Diphosphate + Adenylated molybdopterin (R09726, EC 2.7.7.75). Catalysed by molybdopterin adenylyltransferase: X994_3668.
